One subsystem of AGORA2 Enterococcus faecium UAA1022, a genome-scale metabolic model of Enterococcus faecium UAA1022, version 2.01: 4 reactions and 2 genes.

1. Glycochenodeoxycholate hydrolysis by bile salt hydrolase (EC 3.5.1.24)
   glycochenodeoxycholate + Water → chenodeoxycholate + Glycine + proton  (extracellular space)
   Genes: 1158548.3.1726.peg or 1158548.3.684.peg

2. Glycocholate hydrolysis by bile salt hydrolase (EC 3.5.1.24)
   glycocholate + Water → Cholate + Glycine + proton  (extracellular space)
   Genes: 1158548.3.1726.peg or 1158548.3.684.peg

3. Taurochenodeoxycholate hydrolysis by bile salt hydrolase (EC 3.5.1.24, EC 3.5.1.74)
   Water + taurochenodeoxycholate → chenodeoxycholate + proton + Taurine  (extracellular space)
   Genes: 1158548.3.1726.peg or 1158548.3.684.peg

4. Taurocholate hydrolysis by bile salt hydrolase (EC 3.5.1.24)
   Water + taurocholate → Cholate + proton + Taurine  (extracellular space)
   Genes: 1158548.3.1726.peg or 1158548.3.684.peg

Subsystem: Bile acid metabolism